glycolysis II (from fructose 6-phosphate) in an organism or community that the file does not name
Subsystem of filtered-Reactions.tbl (DriesClose/Validation-PaRMMoSaHN), a genome-scale metabolic model of an organism or community that the file does not name. It holds 34 reactions and 10 genes.

reaction | equation | compartment | EC | gene rule | PMID
2-phospho-D-glycerate hydro-lyase (phosphoenolpyruvate-forming) | 2-Phospho-D-glycerate ⇌ H2O + Phosphoenolpyruvate | cytosol | 4.2.1.11 | NOEMGP_00515 | -
ATP:pyruvate 2-O-phosphotransferase | H+ + ADP + Phosphoenolpyruvate → Pyruvate + ATP | cytosol | 2.7.1.40 | NOEMGP_21165 | -
GTP:pyruvate 2-O-phosphotransferase | H+ + Phosphoenolpyruvate + GDP → Pyruvate + GTP | cytosol | 2.7.1.40 | NOEMGP_21165 | -
CTP:pyruvate 2-O-phosphotransferase | H+ + Phosphoenolpyruvate + CDP → Pyruvate + CTP | cytosol | 2.7.1.40 | NOEMGP_21165 | -
CTP:D-fructose-6-phosphate 1-phosphotransferase | CTP + D-fructose-6-phosphate → H+ + CDP + D-fructose-1,6-bisphosphate | cytosol | 2.7.1.11 | NOEMGP_12630 or NOEMGP_18635 | -
D-fructose-1,6-bisphosphate D-glyceraldehyde-3-phosphate-lyase (glycerone-phosphate-forming) | D-fructose-1,6-bisphosphate ⇌ Glycerone-phosphate + Glyceraldehyde3-phosphate | cytosol | 4.1.2.13, 4.1.2.7 | NOEMGP_08645 | -
D-glyceraldehyde-3-phosphate aldose-ketose-isomerase | Glyceraldehyde3-phosphate ⇌ Glycerone-phosphate | cytosol | 5.3.1.1 | NOEMGP_21560 | -
Sedoheptulose 1,7-bisphosphate D-glyceraldehyde-3-phosphate-lyase | Sedoheptulose 1,7-bisphosphate ⇌ Glycerone-phosphate + D-Erythrose4-phosphate | cytosol | 4.1.2.13, 4.1.2.7 | NOEMGP_08645 | -
D-Fructose 1-phosphate D-glyceraldehyde-3-phosphate-lyase | D-fructose-1-phosphate ⇌ Glycerone-phosphate + D-Glyceraldehyde | cytosol | 4.1.2.13, 4.1.2.7 | NOEMGP_08645 | -
beta-D-fructose-1,6-bisphosphate D-glyceraldehyde-3-phosphate-lyase (glycerone-phosphate-forming) | 1,6-di-O-phosphonato-beta-D-fructofuranose ⇌ Glycerone-phosphate + Glyceraldehyde3-phosphate | cytosol | 4.1.2.13, 4.1.2.7 | NOEMGP_08645 | -
D-Glyceraldehyde-3-phosphate:NAD+ oxidoreductase(phosphorylating) | Phosphate + NAD + Glyceraldehyde3-phosphate ⇌ H+ + NADH + 1,3-Bisphospho-D-glycerate | cytosol | 1.2.1.12 | NOEMGP_21550 | -
ATP:3-phospho-D-glycerate 1-phosphotransferase | ATP + 3-Phosphoglycerate ⇌ ADP + 1,3-Bisphospho-D-glycerate | cytosol | 2.7.2.3 | NOEMGP_21555 | -
CTP:Sedoheptulose 7-phosphate 1-phosphotransferase | CTP + Sedoheptulose7-phosphate → H+ + CDP + Sedoheptulose 1,7-bisphosphate | cytosol | 2.7.1.11 | NOEMGP_12630 or NOEMGP_18635 | -
CTP:D-Tagatose 6-phosphate 1-phosphotransferase | CTP + D-Tagatose 6-phosphate → H+ + CDP + D-Tagatose 1,6-biphosphate | cytosol | 2.7.1.11 | NOEMGP_12630 or NOEMGP_18635 | -
CTP:D-fructose-6-phosphate 1-phosphotransferase | CTP + 6-O-phosphonato-beta-D-fructofuranose → H+ + CDP + 1,6-di-O-phosphonato-beta-D-fructofuranose | cytosol | 2.7.1.11 | NOEMGP_12630 or NOEMGP_18635 | -
UTP:pyruvate 2-O-phosphotransferase | H+ + UDP + Phosphoenolpyruvate → Pyruvate + UTP | cytosol | 2.7.1.40 | NOEMGP_21165 | -
UTP:D-fructose-6-phosphate 1-phosphotransferase | UTP + D-fructose-6-phosphate → H+ + UDP + D-fructose-1,6-bisphosphate | cytosol | 2.7.1.11 | NOEMGP_12630 or NOEMGP_18635 | -
UTP:Sedoheptulose 7-phosphate 1-phosphotransferase | UTP + Sedoheptulose7-phosphate → H+ + UDP + Sedoheptulose 1,7-bisphosphate | cytosol | 2.7.1.11 | NOEMGP_12630 or NOEMGP_18635 | -
UTP:D-Tagatose 6-phosphate 1-phosphotransferase | UTP + D-Tagatose 6-phosphate → H+ + UDP + D-Tagatose 1,6-biphosphate | cytosol | 2.7.1.11 | NOEMGP_12630 or NOEMGP_18635 | -
UTP:D-fructose-6-phosphate 1-phosphotransferase | UTP + 6-O-phosphonato-beta-D-fructofuranose → H+ + UDP + 1,6-di-O-phosphonato-beta-D-fructofuranose | cytosol | 2.7.1.11 | NOEMGP_12630 or NOEMGP_18635 | -
ITP:pyruvate 2-O-phosphotransferase | H+ + Phosphoenolpyruvate + IDP → Pyruvate + ITP | cytosol | 2.7.1.40 | NOEMGP_21165 | -
ITP:D-fructose-6-phosphate 1-phosphotransferase | ITP + D-fructose-6-phosphate → H+ + IDP + D-fructose-1,6-bisphosphate | cytosol | 2.7.1.11 | NOEMGP_12630 or NOEMGP_18635 | -
ITP:Sedoheptulose 7-phosphate 1-phosphotransferase | ITP + Sedoheptulose7-phosphate → H+ + IDP + Sedoheptulose 1,7-bisphosphate | cytosol | 2.7.1.11 | NOEMGP_12630 or NOEMGP_18635 | -
ITP:D-Tagatose 6-phosphate 1-phosphotransferase | ITP + D-Tagatose 6-phosphate → H+ + IDP + D-Tagatose 1,6-biphosphate | cytosol | 2.7.1.11 | NOEMGP_12630 or NOEMGP_18635 | -
ITP:D-fructose-6-phosphate 1-phosphotransferase | ITP + 6-O-phosphonato-beta-D-fructofuranose → H+ + IDP + 1,6-di-O-phosphonato-beta-D-fructofuranose | cytosol | 2.7.1.11 | NOEMGP_12630 or NOEMGP_18635 | -
dATP:pyruvate 2-O-phosphotransferase | H+ + Phosphoenolpyruvate + dADP → Pyruvate + dATP | cytosol | 2.7.1.40 | NOEMGP_21165 | -
dGTP:pyruvate 2-O-phosphotransferase | H+ + Phosphoenolpyruvate + dGDP → Pyruvate + dGTP | cytosol | 2.7.1.40 | NOEMGP_21165 | -
NTP:pyruvate O2-phosphotransferase | H+ + Phosphoenolpyruvate + NDP → Pyruvate + NTP | cytosol | 2.7.1.40 | NOEMGP_21165 | -
ATP:D-fructose-6-phosphate 1-phosphotransferase | ATP + D-fructose-6-phosphate → H+ + ADP + D-fructose-1,6-bisphosphate | cytosol | 2.7.1.11 | NOEMGP_12630 or NOEMGP_18635 | -
2-Phospho-D-glycerate 2,3-phosphomutase | 2-Phospho-D-glycerate ⇌ 3-Phosphoglycerate | cytosol | 5.4.2.12 | NOEMGP_21575 | -
ATP:Sedoheptulose 7-phosphate 1-phosphotransferase | ATP + Sedoheptulose7-phosphate → H+ + ADP + Sedoheptulose 1,7-bisphosphate | cytosol | 2.7.1.11 | NOEMGP_12630 or NOEMGP_18635 | -
ATP:D-tagatose-6-phosphate 1-phosphotransferase | ATP + D-Tagatose 6-phosphate → H+ + ADP + D-Tagatose 1,6-biphosphate | cytosol | 2.7.1.11 | NOEMGP_07300 or NOEMGP_12630 or NOEMGP_18635 | -
3-Phospho-D-erythronate hydro-lyase | 3-Phospho-D-erythronate ⇌ H2O + Phosphoenol-4-deoxy-3-tetrulosonate | cytosol | 4.2.1.11 | NOEMGP_00515 | -
ATP:D-fructose-6-phosphate 1-phosphotransferase | ATP + 6-O-phosphonato-beta-D-fructofuranose → H+ + ADP + 1,6-di-O-phosphonato-beta-D-fructofuranose | cytosol | 2.7.1.11 | NOEMGP_12630 or NOEMGP_18635 | -